KBase model GCF_000214375.1: Pyrimidine metabolism
Organism: Treponema primitia ZAS-2
51 reactions and 39 genes.
The model file names no subsystems; reactions are grouped by the subsystem or pathway that their identifiers have in BiGG, VMH, KEGG or MetaCyc, so a group may be only a fragment of its pathway.

reaction | equation | compartment | EC | gene rule | PMID
ATP:CMP phosphotransferase | ATP + CMP + H+ ⇌ ADP + CDP | cytosol | 2.7.4.14, 2.7.4.25 | TREPR_RS08010 | -
ATP:CDP phosphotransferase | ATP + CDP ⇌ ADP + CTP | cytosol | 2.7.4.6 | TREPR_RS06380 and TREPR_RS16110 | -
2'-Deoxyuridine 5'-triphosphate:oxydized-thioredoxin 2'-oxidoreductase | CTP + trdrd → H2O + dCTP + trdox | cytosol | 1.17.4.2 | TREPR_RS16610 | -
ATP:dCDP phosphotransferase | ATP + dCDP ⇌ ADP + dCTP | cytosol | 2.7.4.6 | TREPR_RS06380 and TREPR_RS16110 | -
NADPH:oxidized-thioredoxin oxidoreductase | NADPH + H+ + trdox ⇌ NADP + trdrd | cytosol | 1.6.4.5, 1.8.1.9 | TREPR_RS01370 | -
2'-Deoxyuridine 5'-triphosphate:oxydized-thioredoxin 2'-oxidoreductase | UTP + trdrd → H2O + dUTP + trdox | cytosol | 1.17.4.2 | TREPR_RS16610 | -
ATP:dUDP phosphotransferase | ATP + dUDP ⇌ ADP + dUTP | cytosol | 2.7.4.6 | TREPR_RS06380 and TREPR_RS16110 | -
dUTP nucleotidohydrolase | H2O + dUTP → PPi + 2 H+ + dUMP | cytosol | 3.6.1.19, 3.6.1.23 | TREPR_RS10900 | -
ATP:dUMP phosphotransferase | ATP + H+ + dUMP ⇌ ADP + dUDP | cytosol | 2.7.4.4, 2.7.4.9 | TREPR_RS11555 | -
2'-Deoxyuridine 5'-monophosphate phosphohydrolase | H2O + dUMP → Phosphate + Deoxyuridine | cytosol | 3.1.3.5 | (TREPR_RS02610 and TREPR_RS12740 and TREPR_RS02795 and TREPR_RS05960 and TREPR_RS05450) or TREPR_RS06145 | -
deoxyuridine:orthophosphate 2-deoxy-D-ribosyltransferase | Phosphate + Deoxyuridine ⇌ Uracil + deoxyribose-1-phosphate | cytosol | 2.4.2.1, 2.4.2.23, 2.4.2.3 | TREPR_RS14705 or TREPR_RS14330 | -
uracil hydro-lyase (adding D-ribose 5-phosphate;pseudouridine-5'-phosphate-forming) | Uracil + ribose-5-phosphate → H2O + Pseudouridine 5'-phosphate | cytosol | 3.2.-.-, 4.2.1.70 | (TREPR_RS10920 and TREPR_RS10085) or (TREPR_RS12685 and TREPR_RS10770 and TREPR_RS10995 and TREPR_RS02980 and TREPR_RS14095) | -
UMP:diphosphate phospho-alpha-D-ribosyltransferase | Uracil + PRPP → PPi + H+ + UMP | cytosol | 2.4.2.9 | TREPR_RS06880 | -
Uridine 5'-monophosphate phosphohydrolase | H2O + UMP → Phosphate + Uridine | cytosol | 3.1.3.5 | TREPR_RS02610 and TREPR_RS12740 and TREPR_RS02795 and TREPR_RS05960 and TREPR_RS05450 | -
Uridine:phosphate alpha-D-ribosyltransferase | Phosphate + Uridine ⇌ Uracil + Ribose 1-phosphate | cytosol | 2.4.2.2, 2.4.2.3 | TREPR_RS14330 | -
5,6-Dihydrouracil:NADP+ oxidoreductase | NADP + Hydrouracil ⇌ NADPH + H+ + Uracil | cytosol | 1.3.1.2 | TREPR_RS17015 | -
Cytidine:orthophosphate alpha-D-ribosyltransferase | Phosphate + Cytidine ⇌ Cytosine + Ribose 1-phosphate | cytosol | 2.4.2.2 | TREPR_RS14330 | -
GTP:uridine 5'-phosphotransferase | GTP + Uridine ⇌ GDP + H+ + UMP | cytosol | 2.7.1.48 | TREPR_RS02970 | -
ATP:UMP phosphotransferase | ATP + H+ + UMP ⇌ ADP + UDP | cytosol | 2.7.4.14, 2.7.4.22, 2.7.4.4 | TREPR_RS11555 | -
ATP:uridine 5'-phosphotransferase | ATP + Uridine ⇌ ADP + H+ + UMP | cytosol | 2.7.1.48 | TREPR_RS02970 | -
ITP:uridine 5'-phosphotransferase | ITP + Uridine ⇌ H+ + IDP + UMP | cytosol | 2.7.1.48 | TREPR_RS02970 | -
ITP:cytidine 5'-phosphotransferase | ITP + Cytidine ⇌ CMP + H+ + IDP | cytosol | 2.7.1.48 | TREPR_RS08010 | -
5,10-methylenetetrahydrofolate,NADPH:dUMP C-methyltransferase | 5-10-Methylenetetrahydrofolate + dUMP + FADH2 → FAD + H+ + Tetrahydrofolate + dTMP | cytosol | 2.1.1.148 | - | -
Thymidylate 5'-phosphohydrolase | H2O + dTMP → Phosphate + Thymidine | cytosol | 3.1.3.35, 3.1.3.5 | TREPR_RS02610 and TREPR_RS12740 and TREPR_RS02795 and TREPR_RS05960 and TREPR_RS05450 | -
ATP:dTMP phosphotransferase | ATP + H+ + dTMP ⇌ ADP + dTDP | cytosol | 2.7.4.12, 2.7.4.13, 2.7.4.9 | TREPR_RS06940 | -
ATP:dTDP phosphotransferase | ATP + dTDP ⇌ ADP + TTP | cytosol | 2.7.4.6 | TREPR_RS06380 and TREPR_RS16110 | -
UTP:ammonia ligase(ADP-forming) | ATP + NH3 + UTP ⇌ ADP + Phosphate + CTP + 2 H+ | cytosol | 6.3.4.2 | TREPR_RS05150 | -
ATP:dCMP phosphotransferase | ATP + H+ + dCMP ⇌ ADP + dCDP | cytosol | 2.7.4.14, 2.7.4.25 | TREPR_RS08010 | -
2'-Deoxycytidine 5'-monophosphate phosphohydrolase | H2O + dCMP → Phosphate + Deoxycytidine | cytosol | 3.1.3.-, 3.1.3.5 | TREPR_RS02610 and TREPR_RS12740 and TREPR_RS02795 and TREPR_RS05960 and TREPR_RS05450 | -
Deoxycytidine aminohydrolase | H2O + H+ + Deoxycytidine → NH3 + Deoxyuridine | cytosol | 3.5.4.14, 3.5.4.5 | TREPR_RS10710 | -
dCMP aminohydrolase | H2O + H+ + dCMP → NH3 + dUMP | cytosol | 3.5.4.12 | TREPR_RS07685 | -
(S)-Dihydroorotate amidohydrolase | H2O + S-Dihydroorotate ⇌ H+ + N-Carbamoyl-L-aspartate | cytosol | 3.5.2.3 | TREPR_RS02925 | -
2',3'-Cyclic CMP 3'-nucleotidohydrolase | H2O + 2',3'-Cyclic CMP → H+ + 3'-CMP | cytosol | 3.1.4.16 | TREPR_RS11000 | -
Cytidine-5'-monophosphate phosphohydrolase | H2O + CMP → Phosphate + Cytidine | cytosol | 3.1.3.5, 3.1.3.91 | TREPR_RS02610 and TREPR_RS12740 and TREPR_RS02795 and TREPR_RS05960 and TREPR_RS05450 | -
GTP:cytidine 5'-phosphotransferase | GTP + Cytidine ⇌ GDP + CMP + H+ | cytosol | 2.7.1.-, 2.7.1.48 | TREPR_RS02970 | -
ATP:cytidine 5'-phosphotransferase | ATP + Cytidine ⇌ ADP + CMP + H+ | cytosol | 2.7.1.-, 2.7.1.213, 2.7.1.48 | TREPR_RS02970 | -
UTP:cytidine 5'-phosphotransferase | UTP + Cytidine ⇌ UDP + CMP + H+ | cytosol | 2.7.1.48 | TREPR_RS02970 | -
Cytidine aminohydrolase | H2O + H+ + Cytidine → NH3 + Uridine | cytosol | 3.5.4.5 | TREPR_RS10710 | -
2',3'-Cyclic UMP 3'-nucleotidohydrolase | H2O + 2',3'-Cyclic UMP → H+ + 3'-UMP | cytosol | 3.1.4.16 | TREPR_RS11000 | -
hydrogen-carbonate:L-glutamine amido-ligase (ADP-forming, carbamate-phosphorylating) | H2O + 2 ATP + L-Glutamine + H2CO3 → 2 ADP + Phosphate + L-Glutamate + 2 H+ + Carbamoylphosphate | cytosol | 6.3.5.5 | TREPR_RS10830 and TREPR_RS10835 | -
Carbamoyl-phosphate:L-aspartate carbamoyltransferase | L-Aspartate + Carbamoylphosphate → Phosphate + H+ + N-Carbamoyl-L-aspartate | cytosol | 2.1.3.2 | TREPR_RS02915 or TREPR_RS02920 | -
5,6-Dihydrouracil amidohydrolase | H2O + Hydrouracil → H+ + 3-Ureidopropanoate | cytosol | 3.5.2.2 | TREPR_RS17010 | -
N-Carbamoyl-beta-alanine amidohydrolase | H2O + 2 H+ + 3-Ureidopropanoate → CO2 + NH3 + beta-Alanine | cytosol | 3.5.1.6 | TREPR_RS17020 | -
5,6-Dihydrothymine:NADP+ oxidoreductase | NADP + Dihydrothymine ⇌ NADPH + H+ + Thymine | cytosol | 1.3.1.2 | TREPR_RS17015 | -
5,6-Dihydrothymine amidohydrolase | H2O + Dihydrothymine → H+ + 3-Ureidoisobutyrate | cytosol | 3.5.2.2 | TREPR_RS17010 | -
3-Ureidoisobutyrate amidohydrolase | H2O + 2 H+ + 3-Ureidoisobutyrate → CO2 + NH3 + 3-Aminoisobutanoate | cytosol | 3.5.1.6 | TREPR_RS17020 | -
ATP:UDP phosphotransferase | ATP + UDP ⇌ ADP + UTP | cytosol | 2.7.4.6 | TREPR_RS06380 and TREPR_RS16110 | -
UTP:L-glutamine amido-ligase (ADP-forming) | H2O + ATP + L-Glutamine + UTP → ADP + Phosphate + L-Glutamate + CTP + 2 H+ | cytosol | 6.3.4.2 | TREPR_RS05150 | -
(S)-dihydroorotate:fumarate oxidoreductase | O2 + S-Dihydroorotate → H2O2 + Orotate | cytosol | 1.3.3.1, 1.3.98.1 | - | -
Orotidine-5'-phosphate:diphosphate phospho-alpha-D-ribosyl-transferase | PRPP + Orotate → PPi + H+ + Orotidylic acid | cytosol | 2.4.2.10 | TREPR_RS12445 | -
orotidine-5'-phosphate carboxy-lyase (UMP-forming) | H+ + Orotidylic acid → CO2 + UMP | cytosol | 4.1.1.23 | TREPR_RS02950 | -